Penicillin and cephalosporin biosynthesis in Mycobacterium ulcerans
Subsystem of 1809.26 (emmamglass/ProbioticsAndWomensHealth), a genome-scale metabolic model of Mycobacterium ulcerans. It holds 3 reactions and 5 genes.
The model file names no subsystems; reactions are grouped by the subsystem or pathway that their identifiers have in BiGG, VMH, KEGG or MetaCyc, so a group may be only a fragment of its pathway.
Gene identifiers with a prefix, such as sct:SCAT_5684, appear to be sequence matches in KEGG and can belong to other species.

reaction | equation | compartment | EC | gene rule | PMID
N-(5-Amino-5-Carboxypentanoyl)-L-Cysteinyl-D-Valine Synthase | L-Valine + H2O + 3 ATP + L-Cysteine + L-2-Aminoadipate => ACV + 3 PPi + 3 AMP + 6 H+ | cytosol | 6.3.2.26 | sct:SCAT_5684 or amyy:YIM_39185 | -
Cephalosporin-C acetylhdrolase | Cephalosporin C + H2O <=> Deacetylcephalosporin C + Acetate + H+ | cytosol | 3.1.1.41 | iva:Isova_2514 | -
cephalosporin C:oxygen oxidoreductase (deaminating) | H2O + O2 + Cephalosporin C => 7-(5-Carboxyl-5-oxopentanyl)aminocephalosporinate + NH3 + H2O2 | cytosol | 1.4.3.3 | mul:MUL_1659 or mul:MUL_2926 | -

Genes: sct:SCAT_5684, amyy:YIM_39185, iva:Isova_2514, mul:MUL_1659, mul:MUL_2926